Beta-alanine metabolism in Enterococcus faecalis T8
Subsystem of AGORA2 Enterococcus faecalis T8, a genome-scale metabolic model of Enterococcus faecalis T8, version 2.01. It holds 6 reactions and 12 genes.

- 4-Aminobutanal + H2O + NAD+ => 4-Aminobutanoate + 2 H+ + NADH in the cytosol. Aminobutyraldehyde Dehydrogenase (EC 1.2.1.-, 1.2.1.19, 1.2.1.3), encoded by (WP_002357511.1 or WP_002361555.1) or (EFYG_RS07155 or WP_002377801.1).
- 4-Aminobutanal + H2O + NADP+ <=> 4-Aminobutanoate + 2 H+ + NADPH in the cytosol. 4-Aminobutyraldehyde:nad[c]+ oxidoreductase (EC 1.2.1.3), encoded by WP_002357511.1 or WP_002361555.1.
- L-aspartate + H+ => beta-alanine + CO2 in the cytosol. Aspartate 1-Decarboxylase (EC 4.1.1.11, 4.1.1.15), encoded by 565639.4.896.peg.
- beta-Alanopine + H2O + NAD+ <=> beta-alanine + H+ + NADH + Pyruvate in the cytosol. N-(D-1-carboxyethyl)-beta-alanine:NAD+ oxidoreductase(beta-alanine-forming), encoded by EFYG_RS08705 or WP_002384507.1 or WP_002387881.1.
- H2O + N-Acetyl-beta-alanine <=> Acetate + beta-alanine in the cytosol. N-Acetyl-beta-alanine amidohydrolase, encoded by EFYG_RS16465 or EFYG_RS07820 or WP_002357814.1 or WP_002385246.1.
- beta-Aminopropion aldehyde + H2O + NAD+ => beta-alanine + 2 H+ + NADH in the cytosol. Beta-Aminopropion Aldehyde:NAD+ Oxidoreductase, encoded by WP_002357511.1 or WP_002361555.1.

Genes: WP_002357511.1, WP_002361555.1, EFYG_RS07155, WP_002377801.1, 565639.4.896.peg, EFYG_RS08705, WP_002384507.1, WP_002387881.1, EFYG_RS16465, EFYG_RS07820, WP_002357814.1, WP_002385246.1